Propanoate metabolism - Arthrobacter sp. PAMC 25486
KEGG pathway arm00640
Organism: Arthrobacter sp. PAMC 25486 (Prokaryotes > Bacteria > Actinomycetota > Arthrobacter)
The steps and any description are KEGG's general ones. This genome's genes are matched to them by orthology.
Class: Metabolism > Carbohydrate metabolism

Reactions
- Propanoyl-CoA <=> Propenoyl-CoA. Propanoyl-CoA + Oxygen <=> Propenoyl-CoA + Hydrogen peroxide (R12356, EC 1.3.3.6). Catalysed by acyl-CoA oxidase: ART_0691.
- Propenoyl-CoA <=> 3-Hydroxypropionyl-CoA. 3-Hydroxypropionyl-CoA <=> Propenoyl-CoA + H2O (R03045, EC 4.2.1.17). Catalysed by 3-hydroxyacyl-CoA dehydrogenase / enoyl-CoA hydratase / 3-hydroxybutyryl-CoA epimerase: ART_1760.
- 3-Oxopropanoate => Acetyl-CoA. 3-Oxopropanoate + CoA + NAD+ <=> Acetyl-CoA + CO2 + NADH + H+ (R00705, EC 1.2.1.18, 1.2.1.27). Catalysed by malonate-semialdehyde dehydrogenase (acetylating) / methylmalonate-semialdehyde dehydrogenase: ART_2402.
- 3-Oxopropanoate => Acetyl-CoA. 3-Oxopropanoate + CoA + NADP+ <=> Acetyl-CoA + CO2 + NADPH + H+ (R00706, EC 1.2.1.18). Catalysed by malonate-semialdehyde dehydrogenase (acetylating) / methylmalonate-semialdehyde dehydrogenase: ART_2402.
- Propanoyl-CoA => (S)-Methylmalonyl-CoA. ATP + Propanoyl-CoA + HCO3- <=> ADP + Orthophosphate + (S)-Methylmalonyl-CoA (R01859, EC 6.4.1.3). Catalysed by acetyl-CoA/propionyl-CoA/long-chain acyl-CoA carboxylase, biotin carboxylase, biotin carboxyl carrier protein: ART_3498, ART_4071; propionyl-CoA/long-chain acyl-CoA carboxylase carboxyl transferase subunit: ART_4090.
- 2-Methylcitrate => (Z)-But-2-ene-1,2,3-tricarboxylate. 2-Methylcitrate <=> (Z)-But-2-ene-1,2,3-tricarboxylate + H2O (R04424, EC 4.2.1.79). Catalysed by 2-methylcitrate dehydratase: ART_0028.
- (2S,3R)-3-Hydroxybutane-1,2,3-tricarboxylate <=> Succinate. (2S,3R)-3-Hydroxybutane-1,2,3-tricarboxylate <=> Pyruvate + Succinate (R00409, EC 4.1.3.30). Catalysed by methylisocitrate lyase: ART_0027.
- Propanoyl-CoA <=> Propionyladenylate. Propionyladenylate + CoA <=> AMP + Propanoyl-CoA (R00926, EC 6.2.1.1, 6.2.1.17). Catalysed by acetyl-CoA synthetase: ART_2469, ART_1556, ART_3055; propionyl-CoA synthetase: ART_0030.
- Propionyladenylate <=> Propanoate. ATP + Propanoate <=> Diphosphate + Propionyladenylate (R01354, EC 6.2.1.1, 6.2.1.17). Catalysed by acetyl-CoA synthetase: ART_2469, ART_1556, ART_3055; propionyl-CoA synthetase: ART_0030.
- Propanoyl phosphate <=> Propanoyl-CoA. Propanoyl-CoA + Orthophosphate <=> Propanoyl phosphate + CoA (R00921, EC 2.3.1.8). Catalysed by phosphate acetyltransferase: ART_2333.
- Thiamin diphosphate + 2-Oxobutanoate => 2-(alpha-Hydroxypropyl)thiamine diphosphate. 2-Oxobutanoate + Thiamin diphosphate <=> 2-(alpha-Hydroxypropyl)thiamine diphosphate + CO2 (R10996, EC 1.2.4.4). Catalysed by 2-oxoisovalerate dehydrogenase E1 component subunit alpha: ART_2857, ART_4222; 2-oxoisovalerate dehydrogenase E1 component subunit beta: ART_4223, ART_2858.
- 2-(alpha-Hydroxypropyl)thiamine diphosphate + Enzyme N6-(lipoyl)lysine <=> Enzyme N6-(S-propyldihydrolipoyl)lysine + Thiamin diphosphate (R10997, EC 1.2.4.4). Catalysed by 2-oxoisovalerate dehydrogenase E1 component subunit alpha: ART_2857, ART_4222; 2-oxoisovalerate dehydrogenase E1 component subunit beta: ART_4223, ART_2858.
- Enzyme N6-(S-propyldihydrolipoyl)lysine => Enzyme N6-(dihydrolipoyl)lysine + Propanoyl-CoA. Propanoyl-CoA + Enzyme N6-(dihydrolipoyl)lysine <=> CoA + Enzyme N6-(S-propyldihydrolipoyl)lysine (R10998, EC 2.3.1.168). Catalysed by 2-oxoisovalerate dehydrogenase E2 component (dihydrolipoyl transacylase): ART_4224, ART_2859.
- Enzyme N6-(dihydrolipoyl)lysine => Enzyme N6-(lipoyl)lysine. Enzyme N6-(dihydrolipoyl)lysine + NAD+ <=> Enzyme N6-(lipoyl)lysine + NADH + H+ (R07618, EC 1.8.1.4). Catalysed by dihydrolipoyl dehydrogenase: ART_0215.
- Propanoate <=> Propanoyl phosphate. ATP + Propanoate <=> ADP + Propanoyl phosphate (R01353, EC 2.7.2.1). Catalysed by acetate kinase: ART_2332.
- beta-Alanine <=> 3-Oxopropanoate. beta-Alanine + 2-Oxoglutarate <=> 3-Oxopropanoate + L-Glutamate (R00908, EC 2.6.1.19). Catalysed by 4-aminobutyrate aminotransferase / (S)-3-amino-2-methylpropionate transaminase / 5-aminovalerate transaminase: ART_2256.
- Acetyl-CoA => Malonyl-CoA. ATP + Acetyl-CoA + HCO3- <=> ADP + Orthophosphate + Malonyl-CoA (R00742, EC 6.4.1.2). Catalysed by acetyl-CoA/propionyl-CoA/long-chain acyl-CoA carboxylase, biotin carboxylase, biotin carboxyl carrier protein: ART_3498, ART_4071.
- (S)-Methylmalonate semialdehyde => Propanoyl-CoA. (S)-Methylmalonate semialdehyde + CoA + NAD+ <=> Propanoyl-CoA + CO2 + NADH + H+ (R00935, EC 1.2.1.27). Catalysed by malonate-semialdehyde dehydrogenase (acetylating) / methylmalonate-semialdehyde dehydrogenase: ART_2402.
- Succinate <=> Succinyl-CoA. ATP + Succinate + CoA <=> ADP + Orthophosphate + Succinyl-CoA (R00405, EC 6.2.1.5). Catalysed by succinyl-CoA synthetase alpha subunit: ART_3749; succinyl-CoA synthetase beta subunit: ART_3748.
- 2-Hydroxybutanoic acid <=> 2-Oxobutanoate. 2-Hydroxybutanoic acid + NAD+ <=> 2-Oxobutanoate + NADH + H+ (R01000, EC 1.1.1.27). Catalysed by L-lactate dehydrogenase: ART_2963.

Modules complete in this genome
- Methylcitrate cycle (M00982)
